Chloroalkane and chloroalkene degradation - Proteus sp. NMG38-2
KEGG pathway pron00625
Organism: Proteus sp. NMG38-2 (Prokaryotes > Bacteria > Enterobacteria > Proteus)
The steps and any description are KEGG's general ones. This genome's genes are matched to them by orthology.
Only part of this genome's gene assignments is listed here.
Class: Metabolism > Xenobiotics biodegradation and metabolism

## Reactions
trans-3-Chloro-2-propene-1-ol => trans-3-Chloroallyl aldehyde. trans-3-Chloro-2-propene-1-ol + NAD+ <=> trans-3-Chloroallyl aldehyde + NADH + H+ (R05233, EC 1.1.1.1). Catalysed by acetaldehyde dehydrogenase / alcohol dehydrogenase: adhE (LG402_11255).
cis-3-Chloro-2-propene-1-ol => cis-3-Chloroallyl aldehyde. cis-3-Chloro-2-propene-1-ol + NAD+ <=> cis-3-Chloroallyl aldehyde + NADH + H+ (R05234, EC 1.1.1.1). Catalysed by acetaldehyde dehydrogenase / alcohol dehydrogenase: adhE.
